# Cardiolipin Biosynthesis CL(16:1(9Z)/18:4(6Z,9Z,12Z,15Z)/20:4(5Z,8Z,11Z,14Z)/16:1(9Z)) (SMP0210523)

Organism: Homo sapiens
Category: Metabolic

## Description
Cardiolipin (CL) is an important component of the inner mitochondrial membrane where it constitutes about 20% of the total lipid composition. It is essential for the optimal function of numerous enzymes that are involved in mitochondrial energy metabolism (Wikipedia). Cardiolipin biosynthesis occurs mainly in the mitochondria, but there also exists an alternative synthesis route for CDP-diacylglycerol that takes place in the endoplasmic reticulum. This second route may supplement this pathway. All membrane-localized enzymes are coloured dark green in the image. First, dihydroxyacetone phosphate (or glycerone phosphate) from glycolysis is used by the cytosolic enzyme glycerol-3-phosphate dehydrogenase [NAD(+)] to synthesize sn-glycerol 3-phosphate. Second, the mitochondrial outer membrane enzyme glycerol-3-phosphate acyltransferase esterifies an acyl-group to the sn-1 position of sn-glycerol 3-phosphate to form 1-acyl-sn-glycerol 3-phosphate (lysophosphatidic acid or LPA). Third, the enzyme 1-acyl-sn-glycerol-3-phosphate acyltransferase converts LPA into phosphatidic acid (PA or 1,2-diacyl-sn-glycerol 3-phosphate) by esterifying an acyl-group to the sn-2 position of the glycerol backbone. PA is then transferred to the inner mitochondrial membrane to continue cardiolipin synthesis. Fourth, magnesium-dependent phosphatidate cytidylyltransferase catalyzes the conversion of PA into CDP-diacylglycerol. Fifth, CDP-diacylglycerol--glycerol-3-phosphate 3-phosphatidyltransferase synthesizes phosphatidylglycerophosphate (PGP). Sixth, phosphatidylglycerophosphatase and protein-tyrosine phosphatase dephosphorylates PGP to form phosphatidylglycerol (PG). Last, cardiolipin synthase catalyzes the synthesis of cardiolipin by transferring a phosphatidyl group from a second CDP-diacylglycerol to PG. It requires a divalent metal cation cofactor.

## Proteins
Glycerol-3-phosphate dehydrogenase [NAD(+)], cytoplasmic (GPD1, P21695); 1-Acyl-sn-glycerol-3-phosphate acyltransferase epsilon (AGPAT5, Q9NUQ2); Phosphatidate cytidylyltransferase 2 (CDS2, O95674); CDP-diacylglycerol--glycerol-3-phosphate 3-phosphatidyltransferase, mitochondrial (PGS1, Q32NB8); Phosphatidylglycerophosphatase and protein-tyrosine phosphatase 1 (PTPMT1, Q8WUK0); Cardiolipin synthase (CRLS1, Q9UJA2); Glycerol-3-phosphate acyltransferase

## Genes in the diagram
GPAM

## Metabolites
CDP-DG(20:4(5Z,8Z,11Z,14Z)/16:1(9Z)); Coenzyme A; Cytidine monophosphate; Cytidine triphosphate; Dihydroxyacetone phosphate; Glycerol 3-phosphate; Hydrogen Ion; LysoPA(16:1(9Z)/0:0); NAD; NADH; PA(16:1(9Z)/18:4(6Z,9Z,12Z,15Z)); PG(16:0/16:0); Phosphate; Pyrophosphate; Stearidonoyl-CoA; Water

## Reactions among these elements
1. Dihydroxyacetone phosphate + NADH => Glycerol 3-phosphate + NAD; catalysed by Glycerol-3-phosphate dehydrogenase [NAD(+)], cytoplasmic (GPD1)
2. LysoPA(16:1(9Z)/0:0) + Stearidonoyl-CoA => Coenzyme A + PA(16:1(9Z)/18:4(6Z,9Z,12Z,15Z)); catalysed by 1-Acyl-sn-glycerol-3-phosphate acyltransferase epsilon

## References
PMID 16678169, PMID 21173190, PMID 22409430, PMID 18238778, PMID 16460752, PMID 24549054, PMID 7772607, PMID 14702039, PMID 17974005